Glutathione metabolism in Enterobacter cloacae subsp cloacae ENHKU01
Subsystem of AGORA2 Enterobacter cloacae subsp cloacae ENHKU01, a genome-scale metabolic model of Enterobacter cloacae subsp cloacae ENHKU01, version 2.01. It holds 13 reactions and 28 genes.

1. Alanyl Aminopeptidase (Cys-Gly) (AMPTASECG), EC 3.4.11.1, 3.4.11.2, 3.4.11.23, 3.4.13.-, 3.4.13.18
   L-cysteinylglycine + H2O → L-cysteine + Glycine  (cytosol)
   Genes: ECENHK_RS04405 or (ECENHK_RS19990 or ECENHK_RS16405) or ECENHK_RS07940 or ECENHK_RS04755 or ECENHK_RS07345 or ECENHK_RS16675 or (ECENHK_RS02005 or ECENHK_RS07345)

2. Gamma-Glutamylcysteine Synthetase (GLUCYS), EC 6.3.2.2
   ATP + L-cysteine + L-glutamate → ADP + gamma-L-Glutamyl-L-cysteine + H+ + phosphate  (cytosol)
   Genes: ECENHK_RS17565 or WP_014882882.1 or WP_014884973.1

3. Glutathione Synthetase (GTHS), EC 6.3.2.3
   ATP + gamma-L-Glutamyl-L-cysteine + Glycine → ADP + Reduced glutathione + H+ + phosphate  (cytosol)
   Genes: ECENHK_RS18765

4. Glutathione: 15-HPETE oxidoreductase (GOR)
   15(S)-HPETE(1-) + 2 Reduced glutathione ⇌ Oxidized glutathione + H2O + (15S)-15-Hydroxy-5,8,11-cis-13-trans-eicosatetraenoate  (cytosol)
   Genes: WP_014883493.1 or WP_014883719.1 or ECENHK_RS09370

5. glutathione disulfide reductase (GTHRD), EC 1.8.1.7
   2 Reduced glutathione + NADP+ ⇌ Oxidized glutathione + H+ + NADPH  (cytosol)
   Genes: ECENHK_RS21230

6. Glutathione Peroxidase (GTHP), EC 1.11.1.9
   2 Reduced glutathione + Hydrogen peroxide → Oxidized glutathione + 2 H2O  (cytosol)
   Genes: (WP_014883493.1 or WP_014883719.1 or ECENHK_RS09370) or (WP_014883493.1 or ECENHK_RS09370 or WP_014883719.1)

7. Glutathione:poly(4-glutamyl-cysteinyl)glycine 4-glutamylcysteinyltransferase (PGCGGCT)
   (gamma-Glutamylcysteine)n-glycine + Reduced glutathione ⇌ [Glu(-Cys)]n+1-Gly + Glycine  (cytosol)
   Genes: WP_014882668.1 or WP_041163077.1 or WP_041163046.1

8. (5-L-Glutamyl)-L-Amino-Acid 5-Glutamyltransferase (Cyclizing) (r0568), EC 2.3.2.4
   gamma-L-Glutamyl-L-cysteine → 5-oxoprolinate + L-cysteine  (cytosol)
   Genes: WP_014882267.1

9. 5-Oxoproline Amidohydrolase (ATP-Hydrolysing) (Ir) (OPAHir), EC 3.5.2.9
   5-oxoprolinate + ATP + 2 H2O → ADP + L-glutamate + H+ + phosphate  (cytosol)
   Genes: ECENHK_RS18695 or speB

10. (5-Glutamyl)-peptide:amino-acid 5-glutamyltransferase (5GLUP5T1), EC 2.3.2.2
   L-3-Cyanoalanine + L-glutamate + H+ ⇌ gamma-Glutamyl-beta-cyanoalanine + H2O  (cytosol)
   Genes: ECENHK_RS04685 or ECENHK_RS01575 or ECENHK_RS08245

11. (5-Glutamyl)-peptide:amino-acid 5-glutamyltransferase (5GLUP5T2), EC 2.3.2.2
   L-3-Cyanoalanine + L-glutamate + 2 H+ → gamma-Glutamyl-3-aminopropiononitrile + CO2 + H2O  (cytosol)
   Genes: ECENHK_RS01575 or ECENHK_RS08245 or ECENHK_RS04685

12. Gamma-glutamyltransferase (GGTA), EC 2.3.2.2
   L-cysteinylglycine + L-glutamate → Reduced glutathione + H2O  (cytosol)
   Genes: ECENHK_RS04685 or ECENHK_RS01575 or ECENHK_RS08245

13. trypanothione:hydroperoxide oxidoreductase (TPTHOR)
   N1,N8-Bis(glutathionyl)spermidine + Hydroperoxide ⇌ H2O + ROH + Trypanothione disulfide  (cytosol)
   Genes: WP_008503347.1 or WP_014883900.1 or WP_014884768.1